One subsystem of AGORA2 Escherichia coli DEC2E, a genome-scale metabolic model of Escherichia coli DEC2E, version 2.01: 26 reactions and 29 genes.

1. Amylomaltase (maltotriose), EC 2.4.1.25
   Maltose + maltotriose -> D-glucose + Maltotetraose  (cytosol)
   Genes: BD19_RS05870

2. beta-glucosidase (methyl-alpha-D-glucoside), EC 3.2.1.21
   H2O + alpha-Methyl-D-glucoside <-> D-glucose + methanol  (cytosol)
   Genes: WP_000871489.1

3. beta-glucosidase, EC 3.2.1.21
   H2O + beta-Methylglucoside <-> D-glucose + methanol  (cytosol)
   Genes: WP_000871489.1

4. Maltose phosphorylase, EC 2.4.1.8
   Maltose + phosphate <-> beta D-Glucose 1-phosphate + D-glucose  (cytosol)
   Genes: BD19_RS16860 and BD19_RS16860

5. alpha,alpha-Trehalose:orthophosphate beta-D-glucosyltransferase, EC 2.4.1.64
   phosphate + Trehalose <-> beta D-Glucose 1-phosphate + D-glucose  (cytosol)
   Genes: BD19_RS16860 and BD19_RS16860

6. Sucrose:sucrose 1F-beta-D-fructosyltransferase
   2 Sucrose <-> 1F-beta-D-Fructosylsucrose + D-glucose  (cytosol)
   Genes: BD19_RS18835 or WP_001304764.1

7. Amylomaltase (maltotetraose), EC 2.4.1.25
   Maltose + Maltotetraose -> D-glucose + maltopentaose  (cytosol)
   Genes: BD19_RS05870

8. Amylomaltase (maltopentaose), EC 2.4.1.25
   Maltose + maltopentaose -> D-glucose + Maltohexaose  (cytosol)
   Genes: BD19_RS05870

9. Amylomaltase (maltohexaose), EC 2.4.1.25
   Maltose + Maltohexaose -> D-glucose + maltoheptaose  (cytosol)
   Genes: BD19_RS05870

10. Maltodextrin phosphorylase (maltoheptaose), EC 2.4.1.1
   maltoheptaose + phosphate <-> D-Glucose 1-phosphate + Maltohexaose  (cytosol)
   Genes: WP_000081905.1 or BD19_RS05865

11. 3 phospho D glyceroyl phosphate alpha D glucose 1 phosphate 6 phosphotransferase
   3-Phospho-D-glyceroyl phosphate + D-Glucose 1-phosphate -> 3-Phospho-D-glycerate + Alpha-D-Glucose 1,6-bisphosphate  (cytosol)
   Genes: BD19_RS02985

12. D Glucose 1 phosphate D glucose 1 phosphate 6 phosphotransferase irreversible
   2 D-Glucose 1-phosphate + H+ -> Alpha-D-Glucose 1,6-bisphosphate + D-glucose  (cytosol)
   Genes: WP_000037562.1

13. Maltodextrin phosphorylase (maltopentaose), EC 2.4.1.1
   maltopentaose + phosphate <-> D-Glucose 1-phosphate + Maltotetraose  (cytosol)
   Genes: BD19_RS05865 or WP_000081905.1

14. Maltodextrin phosphorylase (maltohexaose), EC 2.4.1.1
   Maltohexaose + phosphate <-> D-Glucose 1-phosphate + maltopentaose  (cytosol)
   Genes: WP_000081905.1 or BD19_RS05865

15. 1,4-beta-D-Glucan glucohydrolase, EC 3.2.1.21
   cellobiose + H2O -> 2 D-glucose  (cytosol)
   Genes: WP_000871489.1

16. beta-glucoside kinase, cellobiose kinase
   ATP + cellobiose -> 6-Phospho-beta-D-glucosyl-(1,4)-D-glucose + ADP + H+  (cytosol)
   Genes: WP_001116587.1 or BD19_RS18155

17. glycogen synthase (ADPGlc), EC 2.4.1.21
   ADP alpha-D-glucoside(2-) -> ADP + Glycogen + H+  (cytosol)
   Genes: BD19_RS05805

18. glycogen phosphorylase
   Glycogen + phosphate -> D-Glucose 1-phosphate  (cytosol)
   Genes: (WP_000081905.1 or BD19_RS05865) or (BD19_RS05810 or WP_000993444.1)

19. Alpha-Glucosidase, EC 3.2.1.20
   H2O + Maltose -> 2 D-glucose  (cytosol)
   Genes: WP_000695440.1 or BD19_RS21755 or (WP_000649012.1 or BD19_RS20390)

20. maltose-6-phosphate hydrolase, EC 3.2.1.122
   H2O + Maltose 6-phosphate -> D-Glucose 6-phosphate + D-glucose  (cytosol)

21. alpha,alpha-trehalose-phosphate synthase (UDP-forming), EC 2.4.1.15
   D-Glucose 6-phosphate + UDPglucose -> H+ + alpha,alpha-Trehalose 6-phosphate + UDP  (cytosol)
   Genes: BD19_RS14275

22. trehalose-6-phosphate hydrolase, EC 3.2.1.93
   H2O + alpha,alpha-Trehalose 6-phosphate -> D-Glucose 6-phosphate + D-glucose  (cytosol)
   Genes: BD19_RS00880

23. trehalose-phosphatase, EC 3.1.3.12
   H2O + alpha,alpha-Trehalose 6-phosphate -> phosphate + Trehalose  (cytosol)
   Genes: BD19_RS14270

24. Alpha, Alpha-Trehalase, EC 3.2.1.28
   H2O + Trehalose -> 2 D-glucose  (cytosol)
   Genes: (WP_000934214.1 or BD19_RS17650) or BD19_RS05385 or (WP_000945909.1 or BD19_RS15840)

25. maltose O-acetyltransferase, EC 2.3.1.79
   Acetyl-CoA + Maltose <-> Acetyl-maltose + CoA  (cytosol)
   Genes: BD19_RS21475 or WP_000102538.1

26. UDPglucose Pyrophosphohydrolase, EC 3.6.1.45, 3.6.1.8, 3.6.1.9
   H2O + UDPglucose -> D-Glucose 1-phosphate + 2 H+ + UMP  (cytosol)
   Genes: BD19_RS21375

Genes: BD19_RS05870, WP_000871489.1, WP_001116587.1, BD19_RS18155, BD19_RS02985, WP_000037562.1, WP_000081905.1, BD19_RS05865, BD19_RS05810, WP_000993444.1, BD19_RS05805, WP_000695440.1, BD19_RS21755, WP_000649012.1, BD19_RS20390, BD19_RS21475, WP_000102538.1, BD19_RS16860, BD19_RS18835, WP_001304764.1, BD19_RS00880, BD19_RS14270, BD19_RS14275, WP_000934214.1, BD19_RS17650, BD19_RS05385, WP_000945909.1, BD19_RS15840, BD19_RS21375

Subsystem: Starch and sucrose metabolism